modelPP_COL (edkerk/pcSecYeastSpecies): Reactions with no subsystem (part 10 of 117)
Organism: Komagataella phaffii GS115
18080 reactions and 849 genes.

reaction | equation | compartment | EC | gene rule | PMID
glycine hydroxymethyltransferase, reversible, mitochondrial | Tetrahydrofolate + L-Serine -> H2O + Glycine + 5,10-Methylenetetrahydrofolate | mitochondrion | - | PAS_chr4_0587 | -
glycine cleavage system, mitochondrial | NAD+ + Glycine + Tetrahydrofolate -> CO2 + NADH + 5,10-Methylenetetrahydrofolate + Ammonium | mitochondrion | - | PAS_chr2-2_0048 | -
methylenetetrahydrofolate dehydrogenase (NADP), mitochondrial | NADP + 5,10-Methylenetetrahydrofolate -> NADPH + 5,10-Methenyltetrahydrofolate | mitochondrion | - | PAS_chr1-4_0632 | -
methenyltetrahydrifikate cyclohydrolase, mitochondrial | H2O + 5,10-Methenyltetrahydrofolate -> H+ + 10-Formyltetrahydrofolate | mitochondrion | - | PAS_chr1-4_0632 | -
formyltetrahydrofolate dehydrogenase | H2O + NADP + 10-Formyltetrahydrofolate -> H+ + CO2 + NADPH + Tetrahydrofolate | mitochondrion | - | - | -
glycine cleavage system, mitochondrial | NAD+ + Glycine + Tetrahydrofolate -> CO2 + NADH + 5,10-Methylenetetrahydrofolate + Ammonium | mitochondrion | - | PAS_chr2-2_0492 | -
glycine cleavage system, mitochondrial | NAD+ + Glycine + Tetrahydrofolate -> CO2 + NADH + 5,10-Methylenetetrahydrofolate + Ammonium | mitochondrion | - | PAS_FragB_0009 | -
formate-tetrahydrofolate ligase, mitochondrial irreversible | ATP + Tetrahydrofolate + Formate -> Phosphate + ADP + 10-Formyltetrahydrofolate | mitochondrion | - | PAS_chr1-4_0632 | -
methenyltetrahydrifikate cyclohydrolase, mitochondrial | H+ + 10-Formyltetrahydrofolate -> H2O + 5,10-Methenyltetrahydrofolate | mitochondrion | - | PAS_chr1-4_0632 | -
methylenetetrahydrofolate dehydrogenase (NADP), mitochondrial | NADPH + 5,10-Methenyltetrahydrofolate -> NADP + 5,10-Methylenetetrahydrofolate | mitochondrion | - | PAS_chr1-4_0632 | -
tetrahydrofolate aminomethyltransferase, mitochondrial | H2O + 5,10-Methenyltetrahydrofolate -> H+ + 5-Formyltetrahydrofolate | mitochondrion | - | PAS_FragB_0053 | -
5-formethyltetrahydrofolate cyclo-ligase, mitochondrial | ATP + 5-Formyltetrahydrofolate -> Phosphate + ADP + 5,10-Methenyltetrahydrofolate | mitochondrion | - | PAS_chr4_0247 | -
tetrahydrofolate aminomethyltransferase, mitochondrial | H2O + 5,10-Methenyltetrahydrofolate -> H+ + 5-Formyltetrahydrofolate | mitochondrion | - | PAS_chr2-2_0492 | -
tetrahydrofolate aminomethyltransferase, mitochondrial | H2O + 5,10-Methenyltetrahydrofolate -> H+ + 5-Formyltetrahydrofolate | mitochondrion | - | PAS_FragB_0009 | -
tetrahydrofolate aminomethyltransferase, mitochondrial | H2O + 5,10-Methenyltetrahydrofolate -> H+ + 5-Formyltetrahydrofolate | mitochondrion | - | PAS_chr1-4_0593 and PAS_chr2-2_0294 | -
Methionyl-tRNA formyltransferase, mitochondrial | 10-Formyltetrahydrofolate + L-Methionyl-tRNA (Met) -> H+ + Tetrahydrofolate + N-Formylmethionyl-tRNA | mitochondrion | - | PAS_chr1-1_0212 | -
glycine-cleavage system (lipoamide) irreversible, mitochondrial | Tetrahydrofolate + S-aminomethyldihydrolipoamide -> 5,10-Methylenetetrahydrofolate + Ammonium + Dihydrolipoamide | mitochondrion | - | PAS_FragB_0053 | -
glycine-cleavage complex (lipoamide), mitochondrial | NAD+ + Dihydrolipoamide -> H+ + NADH + Lipoamide | mitochondrion | - | PAS_FragB_0009 | -
glycine-cleavage complex (lipoamide), mitochondrial | H+ + NADH + Lipoamide -> NAD+ + Dihydrolipoamide | mitochondrion | - | PAS_FragB_0053 | -
pyruvate dehydrogenase (dihydrolipoamide dehydrogenase) | NAD+ + Dihydrolipoamide -> H+ + NADH + Lipoamide | mitochondrion | - | PAS_chr2-1_0089 | -
glycine-cleavage complex (lipoamide), mitochondrial | H+ + NADH + Lipoamide -> NAD+ + Dihydrolipoamide | mitochondrion | - | PAS_chr2-2_0048 | -
pyruvate dehydrogenase (dihydrolipoamide dehydrogenase) | NAD+ + Dihydrolipoamide -> H+ + NADH + Lipoamide | mitochondrion | - | PAS_chr2-2_0048 | -
glycine-cleavage complex (lipoamide), mitochondrial | H+ + NADH + Lipoamide -> NAD+ + Dihydrolipoamide | mitochondrion | - | PAS_chr2-2_0492 | -
pyruvate dehydrogenase (dihydrolipoamide dehydrogenase) | NAD+ + Dihydrolipoamide -> H+ + NADH + Lipoamide | mitochondrion | - | PAS_chr1-3_0094 | -
glycine-cleavage complex (lipoamide), mitochondrial | H+ + NADH + Lipoamide -> NAD+ + Dihydrolipoamide | mitochondrion | - | PAS_FragB_0009 | -
pyruvate dehydrogenase (lipoamide) | 2-(alpha-Hydroxyethyl)thiamine diphosphate + Lipoamide -> H+ + Thiamine diphosphate + [Dihydrolipoyllysine-residue acetyltransferase] S-acetyldihydrolipoyllysine | mitochondrion | - | PAS_chr1-1_0050 and PAS_chr1-1_0202 and PAS_chr1-4_0593 and PAS_chr2-2_0294 and PAS_chr1-4_0254 | -
pyruvate dehydrogenase (dihydrolipoamide) reversible | H+ + CoA + [Dihydrolipoyllysine-residue acetyltransferase] S-acetyldihydrolipoyllysine -> Acetyl-CoA + Dihydrolipoamide | mitochondrion | - | PAS_chr1-1_0050 and PAS_chr1-1_0202 and PAS_chr1-4_0593 and PAS_chr2-2_0294 and PAS_chr1-4_0254 | -
acetyl-CoA C-acetyltransferase, mitochondrial | 2 Acetyl-CoA -> CoA + Acetoacetyl-CoA | mitochondrion | - | PAS_chr1-4_0304 | -
Hydroxymethylglutaryl CoA synthase, mitochondrial | H2O + Acetyl-CoA + Acetoacetyl-CoA -> H+ + CoA + Hydroxymethylglutaryl-CoA | mitochondrion | - | PAS_chr2-1_0191 | -
Hydroxymethylglutaryl CoA synthase, mitochondrial | H+ + CoA + Hydroxymethylglutaryl-CoA -> H2O + Acetyl-CoA + Acetoacetyl-CoA | mitochondrion | - | PAS_chr2-1_0191 | -
2-isopropylmalate synthase, mitochondrial | H2O + Acetyl-CoA + 3-Methyl-2-oxobutanoate -> H+ + CoA + 3-Carboxy-3-hydroxy-4-methylpentanoate | mitochondrion | - | PAS_chr2-1_0415 | -
acetyl-CoA hydrolase, mitochondrial (irreversible) | H2O + Acetyl-CoA -> H+ + CoA + Acetate | mitochondrion | - | PAS_chr3_0253 | -
acetyl-CoA synthetase | ATP + CoA + Acetate -> Diphosphate + AMP + Acetyl-CoA | mitochondrion | - | PAS_chr2-1_0767 | -
homoserine O-trans-acetylase | Acetyl-CoA + L-Homoserine -> CoA + O-Acetyl-L-homoserine | mitochondrion | - | PAS_chr2-1_0383 | -
homoserine O-trans-acetylase | CoA + O-Acetyl-L-homoserine -> Acetyl-CoA + L-Homoserine | mitochondrion | - | PAS_chr2-1_0383 | -
N-acteylglutamate synthase, mitochondrial | Acetyl-CoA + L-Glutamate -> H+ + CoA + N-Acetyl-L-glutamate | mitochondrion | - | PAS_chr1-4_0215 | -
acetylglutamate kinase, mitochondrial | ATP + N-Acetyl-L-glutamate -> ADP + N-Acetyl-L-glutamyl 5-phosphate | mitochondrion | - | PAS_chr2-1_0168 | -
N-acetyl-g-glutamyl-phosphate reductase, irreversible, mitochondrial | H+ + NADPH + N-Acetyl-L-glutamyl 5-phosphate -> Phosphate + NADP + N-Acetyl-L-glutamate 5-semialdehyde | mitochondrion | - | PAS_chr2-1_0168 | -
acteylornithine transaminase, irreversible, mitochondrial | L-Glutamate + N-Acetyl-L-glutamate 5-semialdehyde -> 2-Oxoglutarate + N-Acetylornithine | mitochondrion | - | PAS_chr4_0645 | -
ornithine transacetylase, irreversible, mitochondrial | L-Glutamate + N-Acetylornithine -> N-Acetyl-L-glutamate + Ornithine | mitochondrion | - | PAS_chr3_0176 | -
leucine transaminase, mitochondrial | 2-Oxoglutarate + L-Leucine -> L-Glutamate + 4-Methyl-2-oxopentanoate | mitochondrion | - | PAS_chr4_0248 | -
3-methyl-2-oxobutanoate dehydrogenase | 3 H+ + Thiamine diphosphate + 4-Methyl-2-oxopentanoate -> CO2 + 3-Methyl-1-hydroxybutyl-ThPP | mitochondrion | - | - | -
tyrosine transaminase, irreversible (mitochondrial) | L-Glutamate + 3-(4-Hydroxyphenyl)pyruvate -> 2-Oxoglutarate + L-Tyrosine | mitochondrion | - | PAS_chr1-1_0200 | -
valine transaminase, mitochondiral | 2-Oxoglutarate + L-Valine -> L-Glutamate + 3-Methyl-2-oxobutanoate | mitochondrion | - | PAS_chr4_0248 | -
3-Methyl-2-oxobutanoate:lipoamide oxidoreductase(decarboxylating and acceptor-2-methylpropanoylating) | 2 H+ + Thiamine diphosphate + 3-Methyl-2-oxobutanoate -> CO2 + 2-Methyl-1-hydroxypropyl-ThPP | mitochondrion | - | - | -
puta3 | 2 H+ + NADH + L-Glutamate -> H2O + NAD+ + L-Glutamate 5-semialdehyde | mitochondrion | - | PAS_chr2-1_0853 | -
L-glutamate 5-semialdehyde dehydratase (spontaneous) | L-Glutamate 5-semialdehyde <-> H2O + H+ + 1-Pyrroline-5-carboxylate | mitochondrion | - | - | -
1-pyrroline-5-carboxylate dehydrogenase, mitochondrial | 2 H2O + NAD+ + 1-Pyrroline-5-carboxylate -> H+ + NADH + L-Glutamate | mitochondrion | - | PAS_chr2-2_0496 | -
puta3 | 2 H+ + NADH + L-Glutamate -> H2O + NAD+ + L-Glutamate 5-semialdehyde | mitochondrion | - | PAS_chr4_0254 | -
D1-pyrroline-5-carboxylate dehydrogenase, mitochondrial | H2O + NADP + L-Glutamate 5-semialdehyde -> 2 H+ + NADPH + L-Glutamate | mitochondrion | - | PAS_chr2-2_0496 | -
N-acteylglutamate synthase, mitochondrial | Acetyl-CoA + L-Glutamate -> H+ + CoA + N-Acetyl-L-glutamate | mitochondrion | - | PAS_chr3_0176 | -
aspartate transaminase | L-Glutamate + Oxaloacetate -> 2-Oxoglutarate + L-Aspartate | mitochondrion | - | PAS_chr1-1_0200 | -
2-Oxogluterate dehydrogenase | 5 H+ + Thiamine diphosphate + 2-Oxoglutarate -> CO2 + 3-Carboxy-1-hydroxypropyl-ThPP | mitochondrion | - | PAS_chr2-1_0089 | -
2-Oxogluterate dehydrogenase | 3-Carboxy-1-hydroxypropyl-ThPP + Lipoamide -> 4 H+ + Thiamine diphosphate + S-Succinyldihydrolipoamide | mitochondrion | - | PAS_chr2-1_0089 | -
oxoglutarate dehydrogenase (dihydrolipoamide S-succinyltransferase) | CoA + S-Succinyldihydrolipoamide -> Succinyl-CoA + Dihydrolipoamide | mitochondrion | - | PAS_chr2-1_0089 | -
5-aminolevulinate synthase | H+ + Succinyl-CoA + Glycine -> CO2 + CoA + 5-Aminolevulinate | mitochondrion | - | PAS_chr2-1_0716 | -
Succinate--CoA ligase (ADP-forming) | Phosphate + ADP + Succinyl-CoA -> ATP + CoA + Succinate | mitochondrion | - | PAS_chr2-2_0407 and PAS_chr3_0831 | -
succinate dehydrogenase (ubiquinone-6), mitochondrial | Ubiquinone-6 + Succinate -> Ubiquinol-6 + Fumarate | mitochondrion | - | PAS_chr2-2_0283 and PAS_chr3_1111 and PAS_chr1-4_0487 and PAS_chr4_0733 | -
succinate dehydrogenase (ubiquinone-6), mitochondrial | Ubiquinol-6 + Fumarate -> Ubiquinone-6 + Succinate | mitochondrion | - | PAS_chr2-2_0283 and PAS_chr3_1111 and PAS_chr1-4_0487 and PAS_chr4_0733 | -
succinate dehydrogenase | Succinate + FAD -> Fumarate + FADH2 | mitochondrion | - | PAS_chr3_0225 | -
fumarase, mitochondrial | H2O + Fumarate -> L-Malate | mitochondrion | - | PAS_chr3_0647 | -
malic enzyme (NADP), mitochondrial | NADP + L-Malate -> Pyruvate + CO2 + NADPH | mitochondrion | - | PAS_chr3_0181 | -
pyruvate dehydrogenase (lipoamide) | H+ + Thiamine diphosphate + Pyruvate -> CO2 + 2-(alpha-Hydroxyethyl)thiamine diphosphate | mitochondrion | - | PAS_chr1-1_0050 and PAS_chr1-1_0202 and PAS_chr1-4_0593 and PAS_chr2-2_0294 and PAS_chr1-4_0254 | -
2-Acetolactate pyruvate-lyase (carboxylating) | Pyruvate + 2-(alpha-Hydroxyethyl)thiamine diphosphate -> Thiamine diphosphate + (S)-2-Acetolactate | mitochondrion | - | PAS_chr2-1_0864 | -
acetohydroxy acid isomeroreductase, mitochondrial | H+ + NADPH + (S)-2-Acetolactate -> NADP + 2,3-Dihydroxy-3-methylbutanoate | mitochondrion | - | PAS_chr1-1_0432 | -
dihydroxy-acid dehydratase (2,3-dihydroxy-3-methylbutanoate) | 2,3-Dihydroxy-3-methylbutanoate -> H2O + 3-Methyl-2-oxobutanoate | mitochondrion | - | PAS_chr1-4_0458 | -
dihydroxy-acid dehydratase (2,3-dihydroxy-3-methylbutanoate), mitochondrial | 2,3-Dihydroxy-3-methylbutanoate -> H2O + 3-Methyl-2-oxobutanoate | mitochondrion | - | PAS_chr1-4_0458 | -
2-Acetolactate pyruvate-lyase (carboxylating) | Pyruvate + 2-(alpha-Hydroxyethyl)thiamine diphosphate -> Thiamine diphosphate + (S)-2-Acetolactate | mitochondrion | - | PAS_chr4_0228 | -
(S)-2-Aceto-2-hydroxybutanoate pyruvate-lyase (carboxylating) | 2-(alpha-Hydroxyethyl)thiamine diphosphate + 2-Oxobutanoate -> Thiamine diphosphate + (S)-2-Aceto-2-hydroxybutanoate | mitochondrion | - | PAS_chr2-1_0864 | -
(R)-2,3-Dihydroxy-3-methylpentanoate:NADP+ oxidoreductase | (S)-2-Aceto-2-hydroxybutanoate -> (R)-3-Hydroxy-3-methyl-2-oxopentanoate | mitochondrion | - | PAS_chr1-1_0432 | -
(R)-2,3-Dihydroxy-3-methylpentanoate:NADP+ oxidoreductase | H+ + NADPH + (R)-3-Hydroxy-3-methyl-2-oxopentanoate -> NADP + (R)-2,3-Dihydroxy-3-methylpentanoate | mitochondrion | - | PAS_chr1-1_0432 | -
dihydroxy-acid dehydratase (2,3-dihydroxy-3-methylpentanoate), mitochondrial | (R)-2,3-Dihydroxy-3-methylpentanoate -> H2O + (S)-3-Methyl-2-oxopentanoate | mitochondrion | - | PAS_chr1-4_0458 | -
(S)-2-Aceto-2-hydroxybutanoate pyruvate-lyase (carboxylating) | 2-(alpha-Hydroxyethyl)thiamine diphosphate + 2-Oxobutanoate -> Thiamine diphosphate + (S)-2-Aceto-2-hydroxybutanoate | mitochondrion | - | PAS_chr4_0228 | -
acetolactate synthase, mitochondrial | H+ + 2 Pyruvate -> CO2 + (S)-2-Acetolactate | mitochondrion | - | PAS_chr4_0228 and PAS_chr2-1_0864 | -
fumarase, mitochondrial | L-Malate -> H2O + Fumarate | mitochondrion | - | PAS_chr3_0647 | -
succinate dehydrogenase | Fumarate + FADH2 -> Succinate + FAD | mitochondrion | - | PAS_chr3_0225 | -
Succinate--CoA ligase (ADP-forming) | ATP + CoA + Succinate -> Phosphate + ADP + Succinyl-CoA | mitochondrion | - | PAS_chr2-2_0407 and PAS_chr3_0831 | -
malate dehydrogenase, mitochondrial | NAD+ + L-Malate -> H+ + NADH + Oxaloacetate | mitochondrion | - | PAS_chr2-1_0238 | -
citrate synthase | H2O + Acetyl-CoA + Oxaloacetate -> H+ + CoA + Citrate | mitochondrion | - | PAS_chr1-1_0475 | -
Aconitate hydratase | Citrate -> Isocitrate | mitochondrion | - | PAS_chr1-3_0104 | -
Isocitrate dehydrogenase (NAD+) | NAD+ + Isocitrate -> CO2 + NADH + 2-Oxoglutarate | mitochondrion | - | PAS_chr2-1_0120 and PAS_chr4_0580 | -
aspartate transaminase | 2-Oxoglutarate + L-Aspartate -> L-Glutamate + Oxaloacetate | mitochondrion | - | PAS_chr1-1_0200 | -
glutamyl-tRNA synthetase, mitochondrial | ATP + L-Glutamate + tRNA (Glu) -> Diphosphate + AMP + L-Glutamyl-tRNA(Glu) | mitochondrion | - | PAS_chr1-1_0241 | -
malate dehydrogenase, mitochondrial | H+ + NADH + Oxaloacetate -> NAD+ + L-Malate | mitochondrion | - | PAS_chr2-1_0238 | -
malic enzyme (NAD), mitochondrial | NAD+ + L-Malate -> Pyruvate + CO2 + NADH | mitochondrion | - | PAS_chr3_0181 | -
2-methylcitrate synthase | H2O + Oxaloacetate + Propanoyl-CoA -> H+ + CoA + 2-Methylcitrate | mitochondrion | - | PAS_chr1-1_0475 | -
2-methylcitrate dehydratase | 2-Methylcitrate -> H2O + (Z)-But-2-ene-1,2,3-tricarboxylate | mitochondrion | - | PAS_chr3_0510 | -
homocitrate synthase | H2O + Acetyl-CoA + 2-Oxoglutarate -> H+ + CoA + Homocitrate | mitochondrion | - | PAS_chr1-4_0421 | -
2-methylcitrate dehydratase, mitochondrial | Homocitrate -> H2O + But-1-ene-1,2,4-tricarboxylate | mitochondrion | - | PAS_chr4_0795 | -
homoacontinate hydratase, mitochondrial | H2O + But-1-ene-1,2,4-tricarboxylate -> Homoisocitrate | mitochondrion | - | PAS_chr4_0795 | -
homoisocitrate dehydrogenase | NAD+ + Homoisocitrate -> H+ + NADH + Oxaloglutarate | mitochondrion | - | PAS_chr2-2_0168 | -
homoisocitrate dehydrogenase | H+ + NADH + Oxaloglutarate -> NAD+ + Homoisocitrate | mitochondrion | - | PAS_chr2-2_0168 | -
homoacontinate hydratase, mitochondrial | Homoisocitrate -> H2O + But-1-ene-1,2,4-tricarboxylate | mitochondrion | - | PAS_chr4_0795 | -
2-methylcitrate dehydratase, mitochondrial | H2O + But-1-ene-1,2,4-tricarboxylate -> Homocitrate | mitochondrion | - | PAS_chr4_0795 | -
homocitrate synthase | H2O + Acetyl-CoA + 2-Oxoglutarate -> H+ + CoA + Homocitrate | mitochondrion | - | PAS_chr1-1_0313 | -
Isocitrate dehydrogenase (NADP+) | NADP + Isocitrate -> CO2 + NADPH + 2-Oxoglutarate | mitochondrion | - | PAS_chr1-1_0233 | -
Isocitrate:NADP+ oxidoreductase | NAD+ + Isocitrate -> H+ + NADH + Oxalosuccinate | mitochondrion | - | PAS_chr2-1_0120 and PAS_chr4_0580 | -
oxalosuccinate carboxy-lyase (2-oxoglutarate-forming) | H+ + Oxalosuccinate -> CO2 + 2-Oxoglutarate | mitochondrion | - | PAS_chr2-1_0120 and PAS_chr4_0580 | -
Aconitate hydratase | Isocitrate -> Citrate | mitochondrion | - | PAS_chr1-3_0104 | -
Aconitate hydratase | Citrate -> Isocitrate | mitochondrion | - | PAS_chr3_0659 | -
Aconitate hydratase | Isocitrate -> Citrate | mitochondrion | - | PAS_chr3_0659 | -
oxoglutarate dehydrogenase (dihydrolipoamide S-succinyltransferase) | CoA + S-Succinyldihydrolipoamide -> Succinyl-CoA + Dihydrolipoamide | mitochondrion | - | PAS_chr2-2_0048 | -
oxoglutarate dehydrogenase (dihydrolipoamide S-succinyltransferase) | CoA + S-Succinyldihydrolipoamide -> Succinyl-CoA + Dihydrolipoamide | mitochondrion | - | PAS_chr1-3_0094 | -
Aspartyl-tRNA synthetase, mitochondrial | ATP + L-Aspartate + tRNA(Asp) -> Diphosphate + AMP + L-Aspartyl-tRNA(Asp) | mitochondrion | - | PAS_chr4_0101 | -
puta3 | H2O + NAD+ + L-Glutamate 5-semialdehyde -> 2 H+ + NADH + L-Glutamate | mitochondrion | - | PAS_chr2-1_0853 | -
puta3 | H2O + NAD+ + L-Glutamate 5-semialdehyde -> 2 H+ + NADH + L-Glutamate | mitochondrion | - | PAS_chr4_0254 | -
tyrosyl-tRNA synthetase, mitochondrial | ATP + L-Tyrosine + tRNA(Tyr) -> Diphosphate + AMP + L-Tyrosyl-tRNA(Tyr) | mitochondrion | - | PAS_chr3_1110 | -
Acetyl-CoA ACP transacylase | Acetyl-CoA + acyl carrier protein -> CoA + Acetyl-ACP | mitochondrion | - | PAS_chr3_0631 | -
beta-ketoacyl-ACP synthase | H+ + Acetyl-ACP + Malonyl-[acyl-carrier protein] -> CO2 + acyl carrier protein + Acetoacetyl-[acp] | mitochondrion | - | PAS_chr4_0511 | -
Acetyl-CoA ACP transacylase | Acetyl-CoA + acyl carrier protein -> CoA + Acetyl-ACP | mitochondrion | - | PAS_chr3_1119 | -
Acetyl-CoA ACP transacylase | CoA + Acetyl-ACP -> Acetyl-CoA + acyl carrier protein | mitochondrion | - | PAS_chr3_0631 | -
Acetyl-CoA ACP transacylase | Acetyl-CoA + acyl carrier protein -> CoA + Acetyl-ACP | mitochondrion | - | PAS_chr2-1_0856 | -
Acetyl-CoA ACP transacylase | CoA + Acetyl-ACP -> Acetyl-CoA + acyl carrier protein | mitochondrion | - | PAS_chr3_1119 | -
Acetyl-CoA ACP transacylase | Acetyl-CoA + acyl carrier protein -> CoA + Acetyl-ACP | mitochondrion | - | PAS_chr2-1_0224 | -
Acetyl-CoA ACP transacylase | CoA + Acetyl-ACP -> Acetyl-CoA + acyl carrier protein | mitochondrion | - | PAS_chr2-1_0856 | -
Acetyl-CoA ACP transacylase | Acetyl-CoA + acyl carrier protein -> CoA + Acetyl-ACP | mitochondrion | - | PAS_chr4_0311 | -
Acetyl-CoA ACP transacylase | CoA + Acetyl-ACP -> Acetyl-CoA + acyl carrier protein | mitochondrion | - | PAS_chr2-1_0224 | -
Acetyl-CoA ACP transacylase | Acetyl-CoA + acyl carrier protein -> CoA + Acetyl-ACP | mitochondrion | - | PAS_chr4_0511 | -
Acetyl-CoA ACP transacylase | CoA + Acetyl-ACP -> Acetyl-CoA + acyl carrier protein | mitochondrion | - | PAS_chr4_0311 | -
Malonyl-CoA-ACP transacylase, mitochondrial | Malonyl-CoA + acyl carrier protein -> CoA + Malonyl-[acyl-carrier protein] | mitochondrion | - | PAS_chr3_0631 | -
3-oxoacyl-[acyl-carrier-protein] synthase (n-C10:0) | H+ + Malonyl-[acyl-carrier protein] + Octanoyl-ACP -> CO2 + acyl carrier protein + 3-Oxodecanoyl-[acp] | mitochondrion | - | PAS_chr4_0511 | -
3-oxoacyl-[acyl-carrier-protein] reductase (n-C10:0) | H+ + NADPH + 3-Oxodecanoyl-[acp] -> NADP + (3R)-3-Hydroxydecanoyl-[acyl-carrier protein] | mitochondrion | - | PAS_chr2-1_0520 | -
3-hydroxyacyl-[acyl-carrier-protein] dehydratase (n-C10:0) | (3R)-3-Hydroxydecanoyl-[acyl-carrier protein] -> H2O + trans-Dec-2-enoyl-[acp] | mitochondrion | - | PAS_chr3_0631 | -
enoyl-[acyl-carrier-protein] reductase (NADPH) (n-C10:0) | H+ + NADPH + trans-Dec-2-enoyl-[acp] -> NADP + Decanoyl-ACP | mitochondrion | - | PAS_chr4_0780 | -
3-oxoacyl-[acyl-carrier-protein] synthase (n-C12:0) | H+ + Malonyl-[acyl-carrier protein] + Decanoyl-ACP -> CO2 + acyl carrier protein + 3-Oxododecanoyl-[acp] | mitochondrion | - | PAS_chr4_0511 | -
3-oxoacyl-[acyl-carrier-protein] reductase (n-C12:0) | H+ + NADPH + 3-Oxododecanoyl-[acp] -> NADP + (R)-3-Hydroxydodecanoyl-[acp] | mitochondrion | - | PAS_chr2-1_0520 | -
3-hydroxyacyl-[acyl-carrier-protein] dehydratase (n-C12:0) | (R)-3-Hydroxydodecanoyl-[acp] -> H2O + trans-Dodec-2-enoyl-[acp] | mitochondrion | - | PAS_chr3_0631 | -
enoyl-[acyl-carrier-protein] reductase (NADPH) (n-C12:0) | H+ + NADPH + trans-Dodec-2-enoyl-[acp] -> NADP + Dodecanoyl-ACP | mitochondrion | - | PAS_chr4_0780 | -
3-oxoacyl-[acyl-carrier-protein] synthase (n-C14:0) | H+ + Malonyl-[acyl-carrier protein] + Dodecanoyl-ACP -> CO2 + acyl carrier protein + 3-Oxotetradecanoyl-[acp] | mitochondrion | - | PAS_chr4_0511 | -
3-oxoacyl-[acyl-carrier-protein] reductase (n-C14:0) | H+ + NADPH + 3-Oxotetradecanoyl-[acp] -> NADP + (3R)-3-Hydroxytetradecanoyl-[acyl-carrier protein] | mitochondrion | - | PAS_chr2-1_0520 | -
3-hydroxyacyl-[acyl-carrier-protein] dehydratase (n-C14:0) | (3R)-3-Hydroxytetradecanoyl-[acyl-carrier protein] -> H2O + trans-Tetradec-2-enoyl-[acp] | mitochondrion | - | PAS_chr3_0631 | -
enoyl-[acyl-carrier-protein] reductase (NADPH) (n-C14:0) | H+ + NADPH + trans-Tetradec-2-enoyl-[acp] -> NADP + Myristoyl-ACP | mitochondrion | - | PAS_chr4_0780 | -
3-oxoacyl-[acyl-carrier-protein] synthase (n-C16:0) | H+ + Malonyl-[acyl-carrier protein] + Myristoyl-ACP -> CO2 + acyl carrier protein + 3-Oxohexadecanoyl-[acp] | mitochondrion | - | PAS_chr4_0511 | -
3-oxoacyl-[acyl-carrier-protein] reductase (n-C16:0) | H+ + NADPH + 3-Oxohexadecanoyl-[acp] -> NADP + (3R)-3-Hydroxypalmitoyl-[acyl-carrier protein] | mitochondrion | - | PAS_chr2-1_0520 | -
3-hydroxyacyl-[acyl-carrier-protein] dehydratase (n-C16:0) | (3R)-3-Hydroxypalmitoyl-[acyl-carrier protein] -> H2O + trans-Hexadec-2-enoyl-[acp] | mitochondrion | - | PAS_chr3_0631 | -
enoyl-[acyl-carrier-protein] reductase (NADPH) (n-C16:0) | H+ + NADPH + trans-Hexadec-2-enoyl-[acp] -> NADP + Palmitoyl-ACP | mitochondrion | - | PAS_chr4_0780 | -
3-oxoacyl-[acyl-carrier-protein] synthase (n-C18:0) | H+ + Malonyl-[acyl-carrier protein] + Palmitoyl-ACP -> CO2 + acyl carrier protein + 3-Oxostearoyl-[acp] | mitochondrion | - | PAS_chr4_0511 | -
3-oxoacyl-[acyl-carrier-protein] reductase (n-C18:0) | H+ + NADPH + 3-Oxostearoyl-[acp] -> NADP + 3-Hydroxyoctadecanoyl-[acp] | mitochondrion | - | PAS_chr2-1_0520 | -
3-hydroxyacyl-[acyl-carrier-protein] dehydratase (n-C18:0) | 3-Hydroxyoctadecanoyl-[acp] -> H2O + (2E)-Octadecenoyl-[acp] | mitochondrion | - | PAS_chr3_0631 | -
enoyl-[acyl-carrier-protein] reductase (NADH) (n-C18:0) | H+ + NADPH + (2E)-Octadecenoyl-[acp] -> NADP + Octadecanoyl-ACP | mitochondrion | - | PAS_chr4_0780 | -
enoyl-[acyl-carrier-protein] reductase (NADH) (n-C18:0) | NADP + Octadecanoyl-ACP -> H+ + NADPH + (2E)-Octadecenoyl-[acp] | mitochondrion | - | PAS_chr4_0780 | -
enoyl-[acyl-carrier-protein] reductase (NADH) (n-C18:0) | H+ + NADPH + (2E)-Octadecenoyl-[acp] -> NADP + Octadecanoyl-ACP | mitochondrion | - | PAS_chr4_0311 | -
enoyl-[acyl-carrier-protein] reductase (NADH) (n-C18:0) | NADP + Octadecanoyl-ACP -> H+ + NADPH + (2E)-Octadecenoyl-[acp] | mitochondrion | - | PAS_chr4_0311 | -
3-oxoacyl-[acyl-carrier-protein] reductase (n-C18:0) | NADP + 3-Hydroxyoctadecanoyl-[acp] -> H+ + NADPH + 3-Oxostearoyl-[acp] | mitochondrion | - | PAS_chr2-1_0520 | -
3-oxoacyl-[acyl-carrier-protein] reductase (n-C18:0) | H+ + NADPH + 3-Oxostearoyl-[acp] -> NADP + 3-Hydroxyoctadecanoyl-[acp] | mitochondrion | - | PAS_chr2-1_0856 | -
3-oxoacyl-[acyl-carrier-protein] reductase (n-C18:0) | NADP + 3-Hydroxyoctadecanoyl-[acp] -> H+ + NADPH + 3-Oxostearoyl-[acp] | mitochondrion | - | PAS_chr2-1_0856 | -
Malonyl-CoA-ACP transacylase, mitochondrial | Malonyl-CoA + acyl carrier protein -> CoA + Malonyl-[acyl-carrier protein] | mitochondrion | - | PAS_chr3_1119 | -
3-oxoacyl-[acyl-carrier-protein] synthase (n-C6:0) | H+ + Malonyl-[acyl-carrier protein] + Butyryl-[acp] -> CO2 + acyl carrier protein + 3-Oxohexanoyl-[acp] | mitochondrion | - | PAS_chr4_0511 | -
3-oxoacyl-[acyl-carrier-protein] reductase (n-C6:0) | H+ + NADPH + 3-Oxohexanoyl-[acp] -> NADP + (R)-3-Hydroxyhexanoyl-[acp] | mitochondrion | - | PAS_chr2-1_0520 | -
3-hydroxyacyl-[acyl-carrier-protein] dehydratase (n-C6:0) | (R)-3-Hydroxyhexanoyl-[acp] -> H2O + trans-Hex-2-enoyl-[acp] | mitochondrion | - | PAS_chr3_0631 | -
enoyl-[acyl-carrier-protein] reductase (NADPH) (n-C6:0) | H+ + NADPH + trans-Hex-2-enoyl-[acp] -> NADP + Hexanoyl-[acp] | mitochondrion | - | PAS_chr4_0780 | -
3-oxoacyl-[acyl-carrier-protein] synthase (n-C8:0) | H+ + Malonyl-[acyl-carrier protein] + Hexanoyl-[acp] -> CO2 + acyl carrier protein + 3-Oxooctanoyl-[acp] | mitochondrion | - | PAS_chr4_0511 | -
3-oxoacyl-[acyl-carrier-protein] reductase (n-C8:0) | H+ + NADPH + 3-Oxooctanoyl-[acp] -> NADP + (3R)-3-Hydroxyoctanoyl-[acyl-carrier protein] | mitochondrion | - | PAS_chr2-1_0520 | -
3-hydroxyacyl-[acyl-carrier-protein] dehydratase (n-C8:0) | (3R)-3-Hydroxyoctanoyl-[acyl-carrier protein] -> H2O + trans-Oct-2-enoyl-[acp] | mitochondrion | - | PAS_chr3_0631 | -
enoyl-[acyl-carrier-protein] reductase (NADPH) (n-C8:0) | H+ + NADPH + trans-Oct-2-enoyl-[acp] -> NADP + Octanoyl-ACP | mitochondrion | - | PAS_chr4_0780 | -
enoyl-[acyl-carrier-protein] reductase (NADPH) (n-C8:0) | NADP + Octanoyl-ACP -> H+ + NADPH + trans-Oct-2-enoyl-[acp] | mitochondrion | - | PAS_chr4_0780 | -
enoyl-[acyl-carrier-protein] reductase (NADPH) (n-C8:0) | H+ + NADPH + trans-Oct-2-enoyl-[acp] -> NADP + Octanoyl-ACP | mitochondrion | - | PAS_chr4_0311 | -
enoyl-[acyl-carrier-protein] reductase (NADPH) (n-C8:0) | NADP + Octanoyl-ACP -> H+ + NADPH + trans-Oct-2-enoyl-[acp] | mitochondrion | - | PAS_chr4_0311 | -
octanoyl-[acp]:protein N6-octanoyltransferase | Octanoyl-ACP + Apoprotein -> H+ + acyl carrier protein + Enzyme N6-(octanoyl)lysine | mitochondrion | - | PAS_chr1-1_0243 | - Closed in the default model.
Malonyl-CoA-ACP transacylase, mitochondrial | Malonyl-CoA + acyl carrier protein -> CoA + Malonyl-[acyl-carrier protein] | mitochondrion | - | PAS_chr2-1_0856 | -
Malonyl-CoA-ACP transacylase, mitochondrial | CoA + Malonyl-[acyl-carrier protein] -> Malonyl-CoA + acyl carrier protein | mitochondrion | - | PAS_chr3_0631 | -
Malonyl-CoA-ACP transacylase, mitochondrial | Malonyl-CoA + acyl carrier protein -> CoA + Malonyl-[acyl-carrier protein] | mitochondrion | - | PAS_chr2-1_0224 | -
Malonyl-CoA-ACP transacylase, mitochondrial | CoA + Malonyl-[acyl-carrier protein] -> Malonyl-CoA + acyl carrier protein | mitochondrion | - | PAS_chr3_1119 | -
Malonyl-CoA-ACP transacylase, mitochondrial | Malonyl-CoA + acyl carrier protein -> CoA + Malonyl-[acyl-carrier protein] | mitochondrion | - | PAS_chr4_0311 | -
Malonyl-CoA-ACP transacylase, mitochondrial | CoA + Malonyl-[acyl-carrier protein] -> Malonyl-CoA + acyl carrier protein | mitochondrion | - | PAS_chr2-1_0856 | -
Malonyl-CoA-ACP transacylase, mitochondrial | Malonyl-CoA + acyl carrier protein -> CoA + Malonyl-[acyl-carrier protein] | mitochondrion | - | PAS_chr4_0511 | -
Malonyl-CoA-ACP transacylase, mitochondrial | CoA + Malonyl-[acyl-carrier protein] -> Malonyl-CoA + acyl carrier protein | mitochondrion | - | PAS_chr2-1_0224 | -
Acetyl-Coa carboxylase, mitochondrial | H+ + Phosphate + ADP + Malonyl-CoA -> ATP + Acetyl-CoA + Bicarbonate | mitochondrion | - | PAS_chr1-4_0249 | -
carnitine O-aceyltransferase, mitochondrial | Acetyl-CoA + Carnitine -> CoA + O-Acetylcarnitine | mitochondrion | - | PAS_chr3_0069 | -
carnitine O-aceyltransferase, mitochondrial | CoA + O-Acetylcarnitine -> Acetyl-CoA + Carnitine | mitochondrion | - | PAS_chr3_0069 | -
carnitine O-aceyltransferase, mitochondrial | Acetyl-CoA + Carnitine -> CoA + O-Acetylcarnitine | mitochondrion | - | PAS_chr2-2_0355 | -
carnitine O-aceyltransferase, mitochondrial | CoA + O-Acetylcarnitine -> Acetyl-CoA + Carnitine | mitochondrion | - | PAS_chr2-2_0355 | -
Acetyl-Coa carboxylase, mitochondrial | ATP + Acetyl-CoA + Bicarbonate -> H+ + Phosphate + ADP + Malonyl-CoA | mitochondrion | - | PAS_chr1-4_0249 | -
Carbonate dehydratase | H+ + Bicarbonate -> H2O + CO2 | mitochondrion | - | PAS_chr4_0578 | -
Malonyl-CoA-ACP transacylase, mitochondrial | CoA + Malonyl-[acyl-carrier protein] -> Malonyl-CoA + acyl carrier protein | mitochondrion | - | PAS_chr4_0311 | -
Malonyl-CoA-ACP transacylase, mitochondrial | CoA + Malonyl-[acyl-carrier protein] -> Malonyl-CoA + acyl carrier protein | mitochondrion | - | PAS_chr4_0511 | -
protein N6-(octanoyl)lysine:sulfur sulfurtransferase | 2 S-Adenosyl-L-methionine + Enzyme N6-(octanoyl)lysine + 2 Sulfur -> Lipoamide + 2 L-Methionine + 2 5'-Deoxyadenosine | mitochondrion | - | PAS_chr1-4_0425 | - Closed in the default model.
methionyl-tRNA synthetase, mitochondrial | ATP + L-Methionine + tRNA(Met) -> Diphosphate + AMP + L-Methionyl-tRNA (Met) | mitochondrion | - | PAS_chr2-1_0396 | -
octanoyl-[acp]:sulfur sulfurtransferase | 2 S-Adenosyl-L-methionine + Octanoyl-ACP + 2 Sulfur -> 2 L-Methionine + 2 5'-Deoxyadenosine + Lipoyl-[acp] | mitochondrion | - | PAS_chr1-4_0425 | - Closed in the default model.
lipoyl-[acp]:protein N6-lipoyltransferase | Apoprotein + Lipoyl-[acp] -> acyl carrier protein + Lipoamide | mitochondrion | - | PAS_chr1-1_0243 | - Closed in the default model.
3-oxoacyl-[acyl-carrier-protein] reductase (n-C8:0) | NADP + (3R)-3-Hydroxyoctanoyl-[acyl-carrier protein] -> H+ + NADPH + 3-Oxooctanoyl-[acp] | mitochondrion | - | PAS_chr2-1_0520 | -
3-oxoacyl-[acyl-carrier-protein] reductase (n-C8:0) | H+ + NADPH + 3-Oxooctanoyl-[acp] -> NADP + (3R)-3-Hydroxyoctanoyl-[acyl-carrier protein] | mitochondrion | - | PAS_chr2-1_0856 | -
3-oxoacyl-[acyl-carrier-protein] reductase (n-C8:0) | NADP + (3R)-3-Hydroxyoctanoyl-[acyl-carrier protein] -> H+ + NADPH + 3-Oxooctanoyl-[acp] | mitochondrion | - | PAS_chr2-1_0856 | -
enoyl-[acyl-carrier-protein] reductase (NADPH) (n-C6:0) | NADP + Hexanoyl-[acp] -> H+ + NADPH + trans-Hex-2-enoyl-[acp] | mitochondrion | - | PAS_chr4_0780 | -
enoyl-[acyl-carrier-protein] reductase (NADPH) (n-C6:0) | H+ + NADPH + trans-Hex-2-enoyl-[acp] -> NADP + Hexanoyl-[acp] | mitochondrion | - | PAS_chr4_0311 | -
enoyl-[acyl-carrier-protein] reductase (NADPH) (n-C6:0) | NADP + Hexanoyl-[acp] -> H+ + NADPH + trans-Hex-2-enoyl-[acp] | mitochondrion | - | PAS_chr4_0311 | -
3-oxoacyl-[acyl-carrier-protein] reductase (n-C6:0) | NADP + (R)-3-Hydroxyhexanoyl-[acp] -> H+ + NADPH + 3-Oxohexanoyl-[acp] | mitochondrion | - | PAS_chr2-1_0520 | -
3-oxoacyl-[acyl-carrier-protein] reductase (n-C6:0) | H+ + NADPH + 3-Oxohexanoyl-[acp] -> NADP + (R)-3-Hydroxyhexanoyl-[acp] | mitochondrion | - | PAS_chr2-1_0856 | -
3-oxoacyl-[acyl-carrier-protein] reductase (n-C6:0) | NADP + (R)-3-Hydroxyhexanoyl-[acp] -> H+ + NADPH + 3-Oxohexanoyl-[acp] | mitochondrion | - | PAS_chr2-1_0856 | -
enoyl-[acyl-carrier-protein] reductase (NADPH) (n-C16:0) | NADP + Palmitoyl-ACP -> H+ + NADPH + trans-Hexadec-2-enoyl-[acp] | mitochondrion | - | PAS_chr4_0780 | -
enoyl-[acyl-carrier-protein] reductase (NADPH) (n-C16:0) | H+ + NADPH + trans-Hexadec-2-enoyl-[acp] -> NADP + Palmitoyl-ACP | mitochondrion | - | PAS_chr4_0311 | -
enoyl-[acyl-carrier-protein] reductase (NADPH) (n-C16:0) | NADP + Palmitoyl-ACP -> H+ + NADPH + trans-Hexadec-2-enoyl-[acp] | mitochondrion | - | PAS_chr4_0311 | -
3-oxoacyl-[acyl-carrier-protein] reductase (n-C16:0) | NADP + (3R)-3-Hydroxypalmitoyl-[acyl-carrier protein] -> H+ + NADPH + 3-Oxohexadecanoyl-[acp] | mitochondrion | - | PAS_chr2-1_0520 | -
3-oxoacyl-[acyl-carrier-protein] reductase (n-C16:0) | H+ + NADPH + 3-Oxohexadecanoyl-[acp] -> NADP + (3R)-3-Hydroxypalmitoyl-[acyl-carrier protein] | mitochondrion | - | PAS_chr2-1_0856 | -
3-oxoacyl-[acyl-carrier-protein] reductase (n-C16:0) | NADP + (3R)-3-Hydroxypalmitoyl-[acyl-carrier protein] -> H+ + NADPH + 3-Oxohexadecanoyl-[acp] | mitochondrion | - | PAS_chr2-1_0856 | -
enoyl-[acyl-carrier-protein] reductase (NADPH) (n-C14:0) | NADP + Myristoyl-ACP -> H+ + NADPH + trans-Tetradec-2-enoyl-[acp] | mitochondrion | - | PAS_chr4_0780 | -
enoyl-[acyl-carrier-protein] reductase (NADPH) (n-C14:0) | H+ + NADPH + trans-Tetradec-2-enoyl-[acp] -> NADP + Myristoyl-ACP | mitochondrion | - | PAS_chr4_0311 | -
enoyl-[acyl-carrier-protein] reductase (NADPH) (n-C14:0) | NADP + Myristoyl-ACP -> H+ + NADPH + trans-Tetradec-2-enoyl-[acp] | mitochondrion | - | PAS_chr4_0311 | -
3-oxoacyl-[acyl-carrier-protein] reductase (n-C14:0) | NADP + (3R)-3-Hydroxytetradecanoyl-[acyl-carrier protein] -> H+ + NADPH + 3-Oxotetradecanoyl-[acp] | mitochondrion | - | PAS_chr2-1_0520 | -
3-oxoacyl-[acyl-carrier-protein] reductase (n-C14:0) | H+ + NADPH + 3-Oxotetradecanoyl-[acp] -> NADP + (3R)-3-Hydroxytetradecanoyl-[acyl-carrier protein] | mitochondrion | - | PAS_chr2-1_0856 | -
3-oxoacyl-[acyl-carrier-protein] reductase (n-C14:0) | NADP + (3R)-3-Hydroxytetradecanoyl-[acyl-carrier protein] -> H+ + NADPH + 3-Oxotetradecanoyl-[acp] | mitochondrion | - | PAS_chr2-1_0856 | -
enoyl-[acyl-carrier-protein] reductase (NADPH) (n-C12:0) | NADP + Dodecanoyl-ACP -> H+ + NADPH + trans-Dodec-2-enoyl-[acp] | mitochondrion | - | PAS_chr4_0780 | -
enoyl-[acyl-carrier-protein] reductase (NADPH) (n-C12:0) | H+ + NADPH + trans-Dodec-2-enoyl-[acp] -> NADP + Dodecanoyl-ACP | mitochondrion | - | PAS_chr4_0311 | -
enoyl-[acyl-carrier-protein] reductase (NADPH) (n-C12:0) | NADP + Dodecanoyl-ACP -> H+ + NADPH + trans-Dodec-2-enoyl-[acp] | mitochondrion | - | PAS_chr4_0311 | -
3-oxoacyl-[acyl-carrier-protein] reductase (n-C12:0) | NADP + (R)-3-Hydroxydodecanoyl-[acp] -> H+ + NADPH + 3-Oxododecanoyl-[acp] | mitochondrion | - | PAS_chr2-1_0520 | -
3-oxoacyl-[acyl-carrier-protein] reductase (n-C12:0) | H+ + NADPH + 3-Oxododecanoyl-[acp] -> NADP + (R)-3-Hydroxydodecanoyl-[acp] | mitochondrion | - | PAS_chr2-1_0856 | -
3-oxoacyl-[acyl-carrier-protein] reductase (n-C12:0) | NADP + (R)-3-Hydroxydodecanoyl-[acp] -> H+ + NADPH + 3-Oxododecanoyl-[acp] | mitochondrion | - | PAS_chr2-1_0856 | -
enoyl-[acyl-carrier-protein] reductase (NADPH) (n-C10:0) | NADP + Decanoyl-ACP -> H+ + NADPH + trans-Dec-2-enoyl-[acp] | mitochondrion | - | PAS_chr4_0780 | -
enoyl-[acyl-carrier-protein] reductase (NADPH) (n-C10:0) | H+ + NADPH + trans-Dec-2-enoyl-[acp] -> NADP + Decanoyl-ACP | mitochondrion | - | PAS_chr4_0311 | -
enoyl-[acyl-carrier-protein] reductase (NADPH) (n-C10:0) | NADP + Decanoyl-ACP -> H+ + NADPH + trans-Dec-2-enoyl-[acp] | mitochondrion | - | PAS_chr4_0311 | -
3-oxoacyl-[acyl-carrier-protein] reductase (n-C10:0) | NADP + (3R)-3-Hydroxydecanoyl-[acyl-carrier protein] -> H+ + NADPH + 3-Oxodecanoyl-[acp] | mitochondrion | - | PAS_chr2-1_0520 | -
3-oxoacyl-[acyl-carrier-protein] reductase (n-C10:0) | H+ + NADPH + 3-Oxodecanoyl-[acp] -> NADP + (3R)-3-Hydroxydecanoyl-[acyl-carrier protein] | mitochondrion | - | PAS_chr2-1_0856 | -
3-oxoacyl-[acyl-carrier-protein] reductase (n-C10:0) | NADP + (3R)-3-Hydroxydecanoyl-[acyl-carrier protein] -> H+ + NADPH + 3-Oxodecanoyl-[acp] | mitochondrion | - | PAS_chr2-1_0856 | -
Acetyl-CoA ACP transacylase | CoA + Acetyl-ACP -> Acetyl-CoA + acyl carrier protein | mitochondrion | - | PAS_chr4_0511 | -
3-oxoacyl-[acyl-carrier-protein] reductase (n-C4:0) | H+ + NADPH + Acetoacetyl-[acp] -> NADP + (3R)-3-Hydroxybutanoyl-[acyl-carrier protein] | mitochondrion | - | PAS_chr2-1_0520 | -
3-hydroxyacyl-[acyl-carrier-protein] dehydratase (n-C4:0) | (3R)-3-Hydroxybutanoyl-[acyl-carrier protein] -> H2O + But-2-enoyl-[acyl-carrier protein] | mitochondrion | - | PAS_chr3_0631 | -
enoyl-[acyl-carrier-protein] reductase (NADPH) (n-C4:0) | H+ + NADPH + But-2-enoyl-[acyl-carrier protein] -> NADP + Butyryl-[acp] | mitochondrion | - | PAS_chr4_0780 | -
enoyl-[acyl-carrier-protein] reductase (NADPH) (n-C4:0) | NADP + Butyryl-[acp] -> H+ + NADPH + But-2-enoyl-[acyl-carrier protein] | mitochondrion | - | PAS_chr4_0780 | -
enoyl-[acyl-carrier-protein] reductase (NADPH) (n-C4:0) | H+ + NADPH + But-2-enoyl-[acyl-carrier protein] -> NADP + Butyryl-[acp] | mitochondrion | - | PAS_chr4_0311 | -
enoyl-[acyl-carrier-protein] reductase (NADPH) (n-C4:0) | NADP + Butyryl-[acp] -> H+ + NADPH + But-2-enoyl-[acyl-carrier protein] | mitochondrion | - | PAS_chr4_0311 | -
3-oxoacyl-[acyl-carrier-protein] reductase (n-C4:0) | NADP + (3R)-3-Hydroxybutanoyl-[acyl-carrier protein] -> H+ + NADPH + Acetoacetyl-[acp] | mitochondrion | - | PAS_chr2-1_0520 | -
3-oxoacyl-[acyl-carrier-protein] reductase (n-C4:0) | H+ + NADPH + Acetoacetyl-[acp] -> NADP + (3R)-3-Hydroxybutanoyl-[acyl-carrier protein] | mitochondrion | - | PAS_chr2-1_0856 | -
3-oxoacyl-[acyl-carrier-protein] reductase (n-C4:0) | NADP + (3R)-3-Hydroxybutanoyl-[acyl-carrier protein] -> H+ + NADPH + Acetoacetyl-[acp] | mitochondrion | - | PAS_chr2-1_0856 | -
glycine-cleavage system (lipoamide) irreversible, mitochondrial | Tetrahydrofolate + S-aminomethyldihydrolipoamide -> 5,10-Methylenetetrahydrofolate + Ammonium + Dihydrolipoamide | mitochondrion | - | PAS_chr2-2_0048 | -
glycine-cleavage system (lipoamide) irreversible, mitochondrial | Tetrahydrofolate + S-aminomethyldihydrolipoamide -> 5,10-Methylenetetrahydrofolate + Ammonium + Dihydrolipoamide | mitochondrion | - | PAS_chr2-2_0492 | -
glycine-cleavage system (lipoamide) irreversible, mitochondrial | Tetrahydrofolate + S-aminomethyldihydrolipoamide -> 5,10-Methylenetetrahydrofolate + Ammonium + Dihydrolipoamide | mitochondrion | - | PAS_FragB_0009 | -
glycine-cleavage complex (lipoylprotein) irreversible, mitochondrial | Tetrahydrofolate + S-Aminomethyldihydrolipoylprotein -> 5,10-Methylenetetrahydrofolate + Ammonium + Dihydrolipoylprotein | mitochondrion | - | PAS_FragB_0053 | -
glycine-cleavage complex (lipoylprotein), mitochondrial | NAD+ + Dihydrolipoylprotein -> H+ + NADH + Lipoylprotein | mitochondrion | - | PAS_FragB_0053 | -
glycine-cleavage complex (lipoylprotein), mitochondrial | H+ + Glycine + Lipoylprotein -> CO2 + S-Aminomethyldihydrolipoylprotein | mitochondrion | - | PAS_FragB_0053 | -
glycine-cleavage complex (lipoylprotein), mitochondrial | CO2 + S-Aminomethyldihydrolipoylprotein -> H+ + Glycine + Lipoylprotein | mitochondrion | - | PAS_FragB_0053 | -
Glycyl-tRNA synthetase | ATP + Glycine + tRNA(Gly) -> Diphosphate + AMP + Glycyl-tRNA(Gly) | mitochondrion | - | PAS_chr3_0376 | -
glycine-cleavage complex (lipoylprotein), mitochondrial | H+ + Glycine + Lipoylprotein -> CO2 + S-Aminomethyldihydrolipoylprotein | mitochondrion | - | PAS_chr2-2_0048 | -